Methane metabolism in Subdoligranulum variabile
Subsystem of 214851.71 (emmamglass/ProbioticsAndWomensHealth), a genome-scale metabolic model of Subdoligranulum variabile. It holds 7 reactions and 13 genes.
The model file names no subsystems; reactions are grouped by the subsystem or pathway that their identifiers have in BiGG, VMH, KEGG or MetaCyc, so a group may be only a fragment of its pathway.
Identifiers like fpa:FPR_05820 are KEGG genes, often of other species, which seem to stand in for this genome's matching genes.

- Glycerone-phosphate + Glyceraldehyde3-phosphate <=> D-fructose-1,6-bisphosphate in the cytosol. Fructose-Bisphosphate Aldolase, Putative (EC 4.1.2.13), encoded by fpa:FPR_05820 or cct:CC1_13320 or cbol:CGC65_19045.
- ATP + D-fructose-6-phosphate <=> ADP + H+ + D-fructose-1,6-bisphosphate in the cytosol. Phosphofructokinase (EC 2.7.1.11), encoded by fpa:FPR_20400 or fpla:A4U99_01090 or fpa:FPR_20390 or fpa:FPR_31070 or fpra:CG447_05920.
- H2O + D-fructose-1,6-bisphosphate <=> Phosphate + D-fructose-6-phosphate in the cytosol. Fructose-1,6-Bisphosphatase, Putative / D-Fructose-1,6-Bisphosphate 1-Phosphohydrolase, Putative / Fbpase, Putative (EC 3.1.3.11), encoded by fpra:CG447_14670.
- H4MPT + L-Serine <=> 5,10-Methylenetetrahydromethanopterin + H2O + Glycine in the cytosol. 5,10-methylenetetrahydromethanopterin:glycine hydroxymethyltransferase (EC 2.1.2.-, 2.1.2.1), encoded by fpa:FPR_28030.
- S-Formylglutathione + H2O <=> GSH + Formate + H+ in the cytosol. S-FORMYLGLUTATHIONE-HYDROLASE-RXN (EC 3.1.2.12), encoded by pgi:PG_0425.
- Formylmethanofuran + H2O <=> Methanofuran + Formate in the cytosol. rxn07849 (EC 1.2.99.5), encoded by doa:AXF15_11390.
- NADP + Formate => NADPH + CO2 in the cytosol. Formate dehydrogenase (NADP+) (EC 1.17.1.10, 1.2.1.43), encoded by dml:Dmul_27610.